Shewanella_woodyi_ATCC_51908_SEED_model (yw595/SEED): Isoprenoid Biosynthesis
Organism: Shewanella woodyi ATCC 51908
3 reactions and 2 genes.

- NADH + H+ + 2-C-methyl-D-erythritol2-4-cyclodiphosphate => H2O + NAD + 1-Hydroxy-2-methyl-2-butenyl 4-diphosphate in the cytosol. MECDPDH, encoded by peg.1529.
- NADH + H+ + 1-Hydroxy-2-methyl-2-butenyl 4-diphosphate => H2O + NAD + Isopentenyldiphosphate in the cytosol. 1-hydroxy-2-methyl-2-(E)-butenyl 4-diphosphate reductase (ipdp) (EC 1.17.1.2), encoded by peg.1283.
- NADH + H+ + 1-Hydroxy-2-methyl-2-butenyl 4-diphosphate => H2O + NAD + DMAPP in the cytosol. 1-hydroxy-2-methyl-2-(E)-butenyl 4-diphosphate reductase (dmpp) (EC 1.17.1.2), encoded by peg.1283.